Pathway: Metabolic pathways - Crassostrea virginica (eastern oyster) (part 4 of 11)
KEGG pathway cvn01100
Organism: Crassostrea virginica (eastern oyster) (Eukaryotes > Animals > other Protostomes > Mollusks)
Projected from a reference pathway through KEGG orthologs, so not all of it need apply to this organism.

## Triacylglycerol biosynthesis (module M00089, complete in this genome)
2) 1-Acyl-sn-glycerol 3-phosphate <=> Phosphatidate. Phosphatidate + CoA <=> 1-Acyl-sn-glycerol 3-phosphate + Acyl-CoA (R02241, EC 2.3.1.51). Catalysed by lysophosphatidate acyltransferase: 111124381, 111125112, 111125385; lysocardiolipin and lysophospholipid acyltransferase: 111130644; lysophospholipid acyltransferase 1/2: 111136067; lysophosphatidic acid acyltransferase / lysophosphatidylinositol acyltransferase: 111101391; lysophosphatidiate acyltransferase: 111118249, 111118506.
3) Phosphatidate <=> 1,2-Diacyl-sn-glycerol. Phosphatidate + H2O <=> 1,2-Diacyl-sn-glycerol + Orthophosphate (R02239, EC 3.1.3.4). Catalysed by phospholipid phosphatase: 111116763, 111119138, 111121919, 111129252, 111129253, 111137368; phosphatidate phosphatase LPIN: 111115675.
4) 1,2-Diacyl-sn-glycerol <=> Triacylglycerol. Triacylglycerol + CoA <=> 1,2-Diacyl-sn-glycerol + Acyl-CoA (R02251, EC 2.3.1.20). Catalysed by diacylglycerol O-acyltransferase 1: 111135236.

## UDP-GlcNAc biosynthesis, eukaryotes, Fru-6P => UDP-GlcNAc (module M00892, complete in this genome)
1) D-Fructose 6-phosphate <=> D-Glucosamine 6-phosphate. L-Glutamine + D-Fructose 6-phosphate <=> L-Glutamate + D-Glucosamine 6-phosphate (R00768, EC 2.6.1.16). Catalysed by glutamine---fructose-6-phosphate transaminase (isomerizing): 111118324.
2) D-Glucosamine 6-phosphate <=> N-Acetyl-D-glucosamine 6-phosphate. Acetyl-CoA + D-Glucosamine 6-phosphate <=> CoA + N-Acetyl-D-glucosamine 6-phosphate (R02058, EC 2.3.1.4). Catalysed by glucosamine-phosphate N-acetyltransferase: 111111370, 111112118, 111127976.
3) N-Acetyl-D-glucosamine 6-phosphate <=> N-Acetyl-alpha-D-glucosamine 1-phosphate (R08193, EC 5.4.2.3). Catalysed by phosphoacetylglucosamine mutase: 111113622.
4) N-Acetyl-alpha-D-glucosamine 1-phosphate <=> UDP-N-acetyl-alpha-D-glucosamine. UTP + N-Acetyl-alpha-D-glucosamine 1-phosphate <=> Diphosphate + UDP-N-acetyl-alpha-D-glucosamine (R00416, EC 2.7.7.23). Catalysed by UDP-N-acetylglucosamine/UDP-N-acetylgalactosamine diphosphorylase: 111129139, 111129163.

## Proline metabolism (module M00972, complete in this genome)
1) L-Ornithine <=> L-Glutamate 5-semialdehyde. L-Ornithine + 2-Oxoglutarate <=> L-Glutamate 5-semialdehyde + L-Glutamate (R00667, EC 2.6.1.13). Catalysed by ornithine--oxo-acid transaminase: 111136290.
2) L-Glutamate 5-semialdehyde <=> (S)-1-Pyrroline-5-carboxylate. L-Glutamate 5-semialdehyde <=> (S)-1-Pyrroline-5-carboxylate + H2O (R03314). Non-enzymatic.
3) (S)-1-Pyrroline-5-carboxylate <=> L-Proline. L-Proline + NAD+ <=> (S)-1-Pyrroline-5-carboxylate + NADH + H+ (R01248, EC 1.5.1.2). Catalysed by pyrroline-5-carboxylate reductase: 111128747, 111128753. Alternatively: L-Proline + NADP+ <=> (S)-1-Pyrroline-5-carboxylate + NADPH + H+ (R01251, EC 1.5.1.2). Catalysed by pyrroline-5-carboxylate reductase: 111128747, 111128753.
4) L-Proline <=> (S)-1-Pyrroline-5-carboxylate. L-Proline + Quinone <=> (S)-1-Pyrroline-5-carboxylate + Hydroquinone (R01253, EC 1.5.5.2). Catalysed by proline dehydrogenase: 111136020.

## GPI-anchor remodeling (module M00983, complete in this genome)
1) C22970 <=> C22971. C22970 + H2O <=> C22971 + Hexadecanoic acid (R13398, EC 3.-.-.-). Catalysed by GPI inositol-deacylase: 111120139.
2) C22971 <=> C22963. C22971 + H2O <=> C22963 + Ethanolamine phosphate (R13399, EC 3.1.-.-). Catalysed by ethanolamine phosphate phosphodiesterase: 111133439, 111137394.
3) C22963 <=> C22964. C22963 + H2O <=> C22964 + Unsaturated fatty acid (R13394, EC 3.1.1.-). Catalysed by post-GPI attachment to proteins factor 3: 111112583.
4) C22964 <=> C22965. C22964 + Stearoyl-CoA <=> C22965 + CoA (R13396, EC 2.3.1.-). Catalysed by post-GPI attachment to proteins factor 2: 111123266, 111123267, 111123268, 111123271.

## C19-Steroid hormone biosynthesis, pregnenolone => testosterone => dihydrotestosterone (module M00976, complete in this genome)
1) Pregnenolone <=> 17alpha-Hydroxypregnenolone. Pregnenolone + [Reduced NADPH---hemoprotein reductase] + Oxygen <=> 17alpha-Hydroxypregnenolone + [Oxidized NADPH---hemoprotein reductase] + H2O (R03783, EC 1.14.14.19). Catalysed by steroid 17alpha-monooxygenase / 17alpha-hydroxyprogesterone deacetylase: 111101403, 111101451, 111135334.
2) 17alpha-Hydroxypregnenolone <=> Dehydroepiandrosterone. 17alpha-Hydroxypregnenolone + [Reduced NADPH---hemoprotein reductase] + Oxygen <=> Dehydroepiandrosterone + Acetate + [Oxidized NADPH---hemoprotein reductase] + H2O (R08517, EC 1.14.14.32). Catalysed by steroid 17alpha-monooxygenase / 17alpha-hydroxyprogesterone deacetylase: 111101403, 111101451, 111135334.
3) Dehydroepiandrosterone <=> Androstenedione. Reaction R01837. No gene is listed for this step.
4) Androstenedione <=> Testosterone. Testosterone + NAD+ <=> Androstenedione + NADH + H+ (R01836, EC 1.1.1.239). Catalysed by 17beta-estradiol 17-dehydrogenase / 3alpha(17beta)-hydroxysteroid dehydrogenase (NAD+): 111113370; 17beta-estradiol 17-dehydrogenase / all-trans-retinol dehydrogenase (NAD+) / 3alpha(17beta)-hydroxysteroid dehydrogenase (NAD+): 111111885, 111114621; 17beta-estradiol 17-dehydrogenase / 3alpha(17beta)-hydroxysteroid dehydrogenase (NAD+) / 3-oxoacyl-[acyl-carrier protein] reductase alpha subunit: 111123213, 111125936.
5) Testosterone <=> Dihydrotestosterone. Dihydrotestosterone + NADP+ <=> Testosterone + NADPH + H+ (R02497, EC 1.3.1.22). Catalysed by 3-oxo-5-alpha-steroid 4-dehydrogenase 3 / polyprenol reductase: 111125051.

## Serine biosynthesis, glycerate-3P => serine (module M00020, complete in this genome)
1) 3-Phospho-D-glycerate <=> 3-Phosphonooxypyruvate. 3-Phospho-D-glycerate + NAD+ <=> 3-Phosphonooxypyruvate + NADH + H+ (R01513, EC 1.1.1.95). Catalysed by D-3-phosphoglycerate dehydrogenase / 2-oxoglutarate reductase: 111111318, 111114474.
2) 3-Phosphonooxypyruvate <=> O-Phospho-L-serine. O-Phospho-L-serine + 2-Oxoglutarate <=> 3-Phosphonooxypyruvate + L-Glutamate (R04173, EC 2.6.1.52). Catalysed by phosphoserine aminotransferase: 111115125, 111116065.
3) O-Phospho-L-serine <=> L-Serine. O-Phospho-L-serine + H2O <=> L-Serine + Orthophosphate (R00582, EC 3.1.3.3). Catalysed by phosphoserine phosphatase: 111106299.

## GABA (gamma-Aminobutyrate) shunt (module M00027, complete in this genome)
1) L-Glutamate <=> 4-Aminobutanoate. L-Glutamate <=> 4-Aminobutanoate + CO2 (R00261, EC 4.1.1.15). Catalysed by glutamate decarboxylase: 111122875.
2) 4-Aminobutanoate <=> Succinate semialdehyde. 4-Aminobutanoate + 2-Oxoglutarate <=> Succinate semialdehyde + L-Glutamate (R01648, EC 2.6.1.19). Catalysed by 4-aminobutyrate aminotransferase / (S)-3-amino-2-methylpropionate transaminase: 111106568, 111109618, 111119686.
3) Succinate semialdehyde <=> Succinate. Succinate semialdehyde + NAD+ + H2O <=> Succinate + NADH + H+ (R00713, EC 1.2.1.24). Catalysed by succinate-semialdehyde dehydrogenase: 111109592.

## C10-C20 isoprenoid biosynthesis, non-plant eukaryotes (module M00367, complete in this genome)
1) Dimethylallyl diphosphate + Isopentenyl diphosphate <=> Geranyl diphosphate. Dimethylallyl diphosphate + Isopentenyl diphosphate <=> Diphosphate + Geranyl diphosphate (R01658, EC 2.5.1.1). Catalysed by farnesyl diphosphate synthase: 111113141, 111120824; geranylgeranyl diphosphate synthase, type III: 111119115.
2) Geranyl diphosphate + Isopentenyl diphosphate <=> trans,trans-Farnesyl diphosphate. Geranyl diphosphate + Isopentenyl diphosphate <=> Diphosphate + trans,trans-Farnesyl diphosphate (R02003, EC 2.5.1.10). Catalysed by farnesyl diphosphate synthase: 111113141, 111120824; geranylgeranyl diphosphate synthase, type III: 111119115.
3) trans,trans-Farnesyl diphosphate + Isopentenyl diphosphate <=> Geranylgeranyl diphosphate. trans,trans-Farnesyl diphosphate + Isopentenyl diphosphate <=> Diphosphate + Geranylgeranyl diphosphate (R02061, EC 2.5.1.29). Catalysed by geranylgeranyl diphosphate synthase, type III: 111119115.

## Inositol phosphate metabolism, Ins(1,3,4)P3 => phytate (module M00132, complete in this genome)
1) 1D-myo-Inositol 1,3,4-trisphosphate <=> 1D-myo-Inositol 1,3,4,6-tetrakisphosphate. ATP + 1D-myo-Inositol 1,3,4-trisphosphate <=> ADP + 1D-myo-Inositol 1,3,4,6-tetrakisphosphate (R03429, EC 2.7.1.159). Catalysed by inositol-1,3,4-trisphosphate 5/6-kinase / inositol-tetrakisphosphate 1-kinase: 111130239.
2) 1D-myo-Inositol 1,3,4,6-tetrakisphosphate <=> 1D-myo-Inositol 1,3,4,5,6-pentakisphosphate. ATP + 1D-myo-Inositol 1,3,4,6-tetrakisphosphate <=> ADP + 1D-myo-Inositol 1,3,4,5,6-pentakisphosphate (R03478, EC 2.7.1.140). Catalysed by inositol-polyphosphate multikinase: 111120505.
3) 1D-myo-Inositol 1,3,4,5,6-pentakisphosphate <=> Phytic acid. Phytic acid + ADP <=> 1D-myo-Inositol 1,3,4,5,6-pentakisphosphate + ATP (R05202, EC 2.7.1.158). Catalysed by inositol-pentakisphosphate 2-kinase: 111106648.

## Glycosaminoglycan biosynthesis, chondroitin sulfate backbone (module M00058, complete in this genome)
1) (Gal)2 (GlcA)1 (Xyl)1 (Ser)1 <=> (Gal)2 (GalNAc)1 (GlcA)1 (Xyl)1 (Ser)1. UDP-N-acetyl-D-galactosamine + G00157 <=> UDP + G00158 (R05929, EC 2.4.1.174). Catalysed by chondroitin sulfate N-acetylgalactosaminyltransferase 1/2: 111121591.
2) (Gal)2 (GalNAc)1 (GlcA)1 (Xyl)1 (Ser)1 <=> (Gal)2 (GalNAc)1 (GlcA)2 (Xyl)1 (Ser)1. UDP-D-glucuronate + G00158 <=> UDP + G00159 (R05931, EC 2.4.1.226). Catalysed by chondroitin polymerizing factor: 111111504; chondroitin sulfate synthase: 111130046.
3) (Gal)2 (GalNAc)1 (GlcA)2 (Xyl)1 (Ser)1 <=> (Gal)2 (GalNAc)2 (GlcA)2 (Xyl)1 (Ser)1. UDP-N-acetyl-D-galactosamine + G00159 <=> UDP + G00160 (R05932, EC 2.4.1.175). Catalysed by chondroitin polymerizing factor: 111111504; chondroitin sulfate synthase: 111130046.

## Glycosaminoglycan biosynthesis, heparan sulfate backbone (module M00059, complete in this genome)
1) (Gal)2 (GlcA)1 (Xyl)1 (Ser)1 <=> (Gal)2 (GlcA)1 (GlcNAc)1 (Xyl)1 (Ser)1. UDP-N-acetyl-D-glucosamine + G00157 <=> UDP + G00162 (R05930, EC 2.4.1.223). Catalysed by alpha-1,4-N-acetylglucosaminyltransferase EXTL3: 111126456.
2) (Gal)2 (GlcA)1 (GlcNAc)1 (Xyl)1 (Ser)1 <=> (Gal)2 (GlcA)2 (GlcNAc)1 (Xyl)1 (Ser)1. UDP-D-glucuronate + G00162 <=> UDP + G00163 (R05935, EC 2.4.1.225). Catalysed by glucuronyl/N-acetylglucosaminyl transferase EXT1: 111099932; glucuronyl/N-acetylglucosaminyl transferase EXT2: 111104029, 111104189.
3) (Gal)2 (GlcA)2 (GlcNAc)1 (Xyl)1 (Ser)1 <=> (Gal)2 (GlcA)2 (GlcNAc)2 (Xyl)1 (Ser)1. UDP-N-acetyl-D-glucosamine + G00163 <=> UDP + G00164 (R05936, EC 2.4.1.224). Catalysed by alpha-1,4-N-acetylglucosaminyltransferase EXTL3: 111126456.

## Proline biosynthesis, glutamate => proline (module M00015, complete in this genome)
1) L-Glutamate <=> L-Glutamyl 5-phosphate. ATP + L-Glutamate <=> ADP + L-Glutamyl 5-phosphate (R00239, EC 2.7.2.11). Catalysed by delta-1-pyrroline-5-carboxylate synthetase: 111132445, 111132779, 111132780, 111136221.
2) L-Glutamyl 5-phosphate <=> L-Glutamate 5-semialdehyde. L-Glutamate 5-semialdehyde + Orthophosphate + NADP+ <=> L-Glutamyl 5-phosphate + NADPH + H+ (R03313, EC 1.2.1.41). Catalysed by delta-1-pyrroline-5-carboxylate synthetase: 111132445, 111132779, 111132780, 111136221.
3) L-Glutamate 5-semialdehyde <=> (S)-1-Pyrroline-5-carboxylate. L-Glutamate 5-semialdehyde <=> (S)-1-Pyrroline-5-carboxylate + H2O (R03314). Non-enzymatic.
4) (S)-1-Pyrroline-5-carboxylate <=> L-Proline. Reaction R01251 (111128747, 111128753), as in step 3 of module M00972.

## Acylglycerol degradation (module M00098, complete in this genome)
1) Triacylglycerol <=> 1,2-Diacyl-sn-glycerol. Triacylglycerol + H2O <=> 1,2-Diacyl-sn-glycerol + Fatty acid (R02250, EC 3.1.1.3). Catalysed by bile salt-stimulated lipase: 111112479, 111118345; pancreatic triacylglycerol lipase: 111103328, 111103329, 111103330, 111103331, 111103333, 111111356, 111118134, 111120083, 111132953; pancreatic lipase-related protein 1: 111110565, 111118191, 111119193, 111124125, 111134941, 111137722; pancreatic lipase-related protein 3: 111103332, 111103334; gastric triacylglycerol lipase: 111104123, 111123216, 111123250; patatin-like phospholipase domain-containing protein 2: 111127723.
2) 1,2-Diacyl-sn-glycerol <=> 1-Acylglycerol. 1,2-Diacyl-sn-glycerol + H2O <=> 1-Acylglycerol + Fatty acid (R02687, EC 3.1.1.3). Catalysed by bile salt-stimulated lipase: 111112479, 111118345; pancreatic triacylglycerol lipase: 111103328, 111103329, 111103330, 111103331, 111103333, 111111356, 111118134, 111120083, 111132953; pancreatic lipase-related protein 1: 111110565, 111118191, 111119193, 111124125, 111134941, 111137722; pancreatic lipase-related protein 3: 111103332, 111103334; gastric triacylglycerol lipase: 111104123, 111123216, 111123250; patatin-like phospholipase domain-containing protein 2: 111127723.
3) 1-Acylglycerol <=> Glycerol. 1-Acylglycerol + H2O <=> Glycerol + Fatty acid (R01351, EC 3.1.1.23). Catalysed by acylglycerol lipase: 111107477, 111107515, 111109765, 111110436, 111110488, 111110521, 111110581, 111110678; abhydrolase domain-containing protein 16A: 111125297.

## Propanoyl-CoA metabolism, propanoyl-CoA => succinyl-CoA (module M00741, complete in this genome)
1) Propanoyl-CoA <=> (S)-Methylmalonyl-CoA. ATP + Propanoyl-CoA + HCO3- <=> ADP + Orthophosphate + (S)-Methylmalonyl-CoA (R01859, EC 6.4.1.3). Catalysed by propionyl-CoA carboxylase alpha subunit: 111100562; propionyl-CoA carboxylase beta subunit: 111134559.
2) (S)-Methylmalonyl-CoA <=> (R)-Methylmalonyl-CoA. (R)-Methylmalonyl-CoA <=> (S)-Methylmalonyl-CoA (R02765, EC 5.1.99.1). Catalysed by methylmalonyl-CoA/ethylmalonyl-CoA epimerase: 111128123.
3) (R)-Methylmalonyl-CoA <=> Succinyl-CoA (R00833, EC 5.4.99.2). Catalysed by methylmalonyl-CoA mutase: 111114899.

## UDP-Glc biosynthesis, Glc => UDP-Glc (module M00549, complete in this genome)
1) alpha-D-Glucose <=> alpha-D-Glucose 6-phosphate. Reaction R01786 (111099882, 111100475, 111135700), as in step 1 of module M00001.
2) alpha-D-Glucose 6-phosphate <=> D-Glucose 1-phosphate. D-Glucose 1-phosphate <=> alpha-D-Glucose 6-phosphate (R00959, EC 5.4.2.2). Catalysed by phosphoglucomutase: 111118006; phosphoglucomutase / phosphopentomutase: 111125502.
3) D-Glucose 1-phosphate <=> UDP-glucose. UTP + D-Glucose 1-phosphate <=> Diphosphate + UDP-glucose (R00289, EC 2.7.7.9). Catalysed by UTP--glucose-1-phosphate uridylyltransferase: 111130500.

## Betaine biosynthesis, choline => betaine (module M00555, complete in this genome)
1) Choline <=> Betaine aldehyde. Choline + Acceptor <=> Betaine aldehyde + Reduced acceptor (R01025, EC 1.1.99.1). Catalysed by choline dehydrogenase: 111134403, 111135255.
2) Betaine aldehyde <=> Betaine. Betaine aldehyde + NAD+ + H2O <=> Betaine + NADH + 2 H+ (R02565, EC 1.2.1.8). Catalysed by aldehyde dehydrogenase family 7 member A1: 111130726, 111131063. Alternatively: Betaine aldehyde + NADP+ + H2O <=> Betaine + NADPH + 2 H+ (R02566, EC 1.2.1.8). Catalysed by aldehyde dehydrogenase family 7 member A1: 111130726, 111131063.

## Phosphatidylcholine (PC) biosynthesis, choline => PC (module M00090, complete in this genome)
1) Choline <=> Choline phosphate. ATP + Choline <=> ADP + Choline phosphate (R01021, EC 2.7.1.32). Catalysed by choline/ethanolamine kinase: 111099557.
2) Choline phosphate <=> CDP-choline. CTP + Choline phosphate <=> Diphosphate + CDP-choline (R01890, EC 2.7.7.15). Catalysed by choline-phosphate cytidylyltransferase: 111132543.
3) CDP-choline <=> Phosphatidylcholine. CDP-choline + 1,2-Diacyl-sn-glycerol <=> CMP + Phosphatidylcholine (R01321, EC 2.7.8.2). Catalysed by choline/ethanolamine phosphotransferase: 111100381.

## Phosphatidylcholine (PC) biosynthesis, PE => PC (module M00091, complete in this genome)
1) Phosphatidylethanolamine <=> Phosphatidyl-N-methylethanolamine. S-Adenosyl-L-methionine + Phosphatidylethanolamine <=> S-Adenosyl-L-homocysteine + Phosphatidyl-N-methylethanolamine (R02056, EC 2.1.1.17). Catalysed by phosphatidylethanolamine/phosphatidyl-N-methylethanolamine N-methyltransferase: 111112783.
2) Phosphatidyl-N-methylethanolamine <=> Phosphatidyl-N-dimethylethanolamine. S-Adenosyl-L-methionine + Phosphatidyl-N-methylethanolamine <=> S-Adenosyl-L-homocysteine + Phosphatidyl-N-dimethylethanolamine (R03424, EC 2.1.1.71). Catalysed by phosphatidylethanolamine/phosphatidyl-N-methylethanolamine N-methyltransferase: 111112783.
3) Phosphatidyl-N-dimethylethanolamine <=> Phosphatidylcholine. S-Adenosyl-L-methionine + Phosphatidyl-N-dimethylethanolamine <=> S-Adenosyl-L-homocysteine + Phosphatidylcholine (R01320, EC 2.1.1.71). Catalysed by phosphatidylethanolamine/phosphatidyl-N-methylethanolamine N-methyltransferase: 111112783.

## Phosphatidylethanolamine (PE) biosynthesis, ethanolamine => PE (module M00092, complete in this genome)
1) Ethanolamine <=> Ethanolamine phosphate. ATP + Ethanolamine <=> ADP + Ethanolamine phosphate (R01468, EC 2.7.1.82). Catalysed by ethanolamine kinase: 111102384; choline/ethanolamine kinase: 111099557.
2) Ethanolamine phosphate <=> CDP-ethanolamine. CTP + Ethanolamine phosphate <=> Diphosphate + CDP-ethanolamine (R02038, EC 2.7.7.14). Catalysed by ethanolamine-phosphate cytidylyltransferase: 111121266.
3) CDP-ethanolamine <=> Phosphatidylethanolamine. CDP-ethanolamine + 1,2-Diacyl-sn-glycerol <=> CMP + Phosphatidylethanolamine (R02057, EC 2.7.8.1). Catalysed by ethanolaminephosphotransferase: 111121318; choline/ethanolamine phosphotransferase: 111100381.

## Glycogen biosynthesis, glucose-1P => glycogen/starch (module M00854, complete in this genome)
1) D-Glucose 1-phosphate <=> UDP-glucose. Reaction R00289 (111130500), as in step 3 of module M00549.
2) UDP-glucose <=> Amylose. UDP-glucose + Amylose <=> UDP + Amylose (R00292, EC 2.4.1.11). Catalysed by glycogen synthase: 111135290; glycogenin: 111137764.
3) From the substrate of step 1: D-Glucose 1-phosphate <=> ADP-glucose. Reaction R00948. No gene is listed for this step.
4) ADP-glucose <=> Amylose. Reaction R02421. No gene is listed for this step.
5) Amylose <=> Starch (R02110, EC 2.4.1.18). Catalysed by 1,4-alpha-glucan branching enzyme: 111109336, 111110551.

## Lipoic acid biosynthesis, animals and bacteria, octanoyl-ACP => dihydrolipoyl-H => dihydrolipoyl-E2 (module M00883, complete in this genome)
1) Octanoyl-[acp] <=> [Glycine cleavage system H]-N6-octanoyl-L-lysine. Octanoyl-[acp] + Glycine cleavage system H <=> [Glycine cleavage system H]-N6-octanoyl-L-lysine + Acyl-carrier protein (R12428, EC 2.3.1.181). Catalysed by lipoyl(octanoyl) transferase 2: 111100964.
2) [Glycine cleavage system H]-N6-octanoyl-L-lysine <=> Dihydrolipoylprotein. [Glycine cleavage system H]-N6-octanoyl-L-lysine + [Fe-S] cluster scaffold protein carrying a [4Fe-4S]2+ cluster + 2 S-Adenosyl-L-methionine + 2 Reduced [2Fe-2S] ferredoxin + 8 H+ <=> Dihydrolipoylprotein + [Fe-S] cluster scaffold protein + 2 Hydrogen sulfide + 4 Fe2+ + 2 L-Methionine + 2 5'-Deoxyadenosine + 2 Oxidized [2Fe-2S] ferredoxin (R12424, EC 2.8.1.8). Catalysed by lipoyl synthase: 111125202.
3) Dihydrolipoylprotein <=> Enzyme N6-(dihydrolipoyl)lysine. Dihydrolipoylprotein + Lipoyl-carrier protein E2 <=> Glycine cleavage system H + Enzyme N6-(dihydrolipoyl)lysine (R12432, EC 2.3.1.204). Catalysed by lipoyltransferase 1: 111121154.

## Polyamine biosynthesis, arginine => ornithine => putrescine (module M00134, complete in this genome)
1) L-Arginine <=> L-Ornithine. L-Arginine + H2O <=> L-Ornithine + Urea (R00551, EC 3.5.3.1). Catalysed by arginase: 111130969, 111130979.
2) L-Ornithine <=> Putrescine. L-Ornithine <=> Putrescine + CO2 (R00670, EC 4.1.1.17). Catalysed by ornithine decarboxylase: 111119190.

## GABA biosynthesis, eukaryotes, putrescine => GABA (module M00135, complete in this genome)
1) Putrescine <=> N-Acetylputrescine. Reaction R01156. No gene is listed for this step.
2) N-Acetylputrescine <=> N4-Acetylaminobutanal. N-Acetylputrescine + H2O + Oxygen <=> N4-Acetylaminobutanal + Ammonia + Hydrogen peroxide (R04025, EC 1.4.3.4). Catalysed by monoamine oxidase: 111100724, 111119088, 111128087.
3) N4-Acetylaminobutanal <=> 4-Acetamidobutanoate. N4-Acetylaminobutanal + NAD+ + H2O <=> 4-Acetamidobutanoate + NADH + H+ (R05050, EC 1.2.1.3). Catalysed by aldehyde dehydrogenase (NAD+): 111103451, 111103498, 111130419; aldehyde dehydrogenase family 9 member A1: 111112920, 111115614; aldehyde dehydrogenase family 7 member A1: 111130726, 111131063.
4) 4-Acetamidobutanoate <=> 4-Aminobutanoate. Reaction R01987. No gene is listed for this step.

## Glutathione biosynthesis, glutamate => glutathione (module M00118, complete in this genome)
1) L-Glutamate <=> gamma-L-Glutamyl-L-cysteine. ATP + L-Glutamate + L-Cysteine <=> ADP + Orthophosphate + gamma-L-Glutamyl-L-cysteine (R00894, EC 6.3.2.2). Catalysed by glutamate---cysteine ligase catalytic subunit: 111133693; glutamate---cysteine ligase regulatory subunit: 111122753, 111123111.
2) gamma-L-Glutamyl-L-cysteine <=> Glutathione. ATP + gamma-L-Glutamyl-L-cysteine + Glycine <=> ADP + Orthophosphate + Glutathione (R00497, EC 6.3.2.3). Catalysed by glutathione synthase: 111138068.

## Sphingosine degradation (module M00100, complete in this genome)
1) Sphingosine <=> Sphingosine 1-phosphate. Sphingosine + ATP <=> Sphingosine 1-phosphate + ADP (R01926, EC 2.7.1.91). Catalysed by sphingosine kinase: 111118144.
2) Sphingosine 1-phosphate <=> Ethanolamine phosphate. Sphingosine 1-phosphate <=> Ethanolamine phosphate + Hexadecenal (R06516, EC 4.1.2.27). Catalysed by sphinganine-1-phosphate aldolase: 111121731, 111121732, 111124154.

## Glycosphingolipid biosynthesis, lacto-series, LacCer => Lc4Cer (module M00070, complete in this genome)
1) Lactosylceramide <=> Lc3Cer. UDP-N-acetyl-D-glucosamine + Lactosylceramide <=> UDP + Lc3Cer (R05971, EC 2.4.1.206). Catalysed by beta-1,3-N-acetylglucosaminyltransferase 5: 111127863.
2) Lc3Cer <=> Lc4Cer. UDP-D-galactose + Lc3Cer <=> UDP + Lc4Cer (R06006, EC 2.4.1.86). Catalysed by beta-1,3-galactosyltransferase 5: 111100296, 111106657, 111115600, 111119758, 111119790, 111123486, 111131816; beta-1,3-galactosyltransferase 1: 111099740, 111101423, 111114854, 111117570, 111118222, 111120686, 111121629, 111122660, 111125081, 111127463, 111128382, 111129511, 111137158; beta-1,3-galactosyltransferase 2: 111103661, 111105596, 111111124, 111137355.

## Glycogen degradation, glycogen => glucose-6P (module M00855, complete in this genome)
1) Starch <=> D-Glucose 1-phosphate. Starch + Orthophosphate <=> Amylose + D-Glucose 1-phosphate (R02111, EC 2.4.1.1). Catalysed by glycogen phosphorylase: 111105567, 111108864, 111125157, 111129461; glycogen debranching enzyme: 111119678.
2) D-Glucose 1-phosphate <=> D-Glucose 6-phosphate (R08639, EC 5.4.2.2). Catalysed by phosphoglucomutase: 111118006.

## GDP-L-Fuc biosynthesis, GDP-Man => GDP-L-Fuc (module M01016, complete in this genome)
1) GDP-mannose <=> GDP-4-dehydro-6-deoxy-D-mannose. GDP-mannose <=> GDP-4-dehydro-6-deoxy-D-mannose + H2O (R00888, EC 4.2.1.47). Catalysed by GDPmannose 4,6-dehydratase: 111138520.
2) GDP-4-dehydro-6-deoxy-D-mannose <=> GDP-L-fucose. GDP-L-fucose + NADP+ <=> GDP-4-dehydro-6-deoxy-D-mannose + NADPH + H+ (R05692, EC 1.1.1.271). Catalysed by GDP-L-fucose synthase: 111099454, 111099690.

## GDP-L-Fuc biosynthesis, L-Fuc => GDP-L-Fuc (module M01001, complete in this genome)
1) L-Fucose <=> L-Fucose 1-phosphate. ATP + L-Fucose <=> ADP + L-Fucose 1-phosphate (R03161, EC 2.7.1.52). Catalysed by fucokinase: 111135841.
2) L-Fucose 1-phosphate <=> GDP-L-fucose. GTP + L-Fucose 1-phosphate <=> Diphosphate + GDP-L-fucose (R01951, EC 2.7.7.30). Catalysed by fucose-1-phosphate guanylyltransferase: 111127223.

## GPI-anchor biosynthesis, core oligosaccharide (module M00065, partly present)
1) 1-Phosphatidyl-D-myo-inositol <=> (GlcNAc)1 (Ino-P)1. UDP-N-acetyl-D-glucosamine + 1-Phosphatidyl-D-myo-inositol <=> UDP + G00143 (R05916, EC 2.4.1.198). Catalysed by phosphatidylinositol N-acetylglucosaminyltransferase subunit A: 111136158, 111136211; phosphatidylinositol N-acetylglucosaminyltransferase subunit H: 111128504, 111130978; phosphatidylinositol N-acetylglucosaminyltransferase subunit C: 111124611, 111125473; dolichol phosphate-mannose biosynthesis regulatory protein: 111125897.
2) (GlcNAc)1 (Ino-P)1 <=> (GlcN)1 (Ino-P)1. G00143 + H2O <=> G00144 + Acetate (R05917, EC 3.5.1.89). Catalysed by N-acetylglucosaminylphosphatidylinositol deacetylase: 111132406.
3) (GlcN)1 (Ino-P)1 <=> (GlcN)1 (Ino(acyl)-P)1. G00144 + Palmitoyl-CoA <=> G00145 + CoA (R05918, EC 2.3.-.-). Catalysed by glucosaminylphosphatidylinositol acyltransferase: 111118609, 111119031.
4) (GlcN)1 (Ino(acyl)-P)1 <=> (GlcN)1 (Ino(acyl)-P)1 (Man)1. Dolichyl phosphate D-mannose + G00145 <=> Dolichyl phosphate + G00146 (R05919, EC 2.4.1.-). Catalysed by GPI mannosyltransferase 1 subunit M: 111130711, 111136898; GPI mannosyltransferase 1 subunit X: 111117651.
5) (GlcN)1 (Ino(acyl)-P)1 (Man)1 <=> (GlcN)1 (Ino(acyl)-P)1 (Man)2. G00146 + Dolichyl phosphate D-mannose <=> G13128 + Dolichyl phosphate (R12350, EC 2.4.1.-). Catalysed by GPI mannosyltransferase 2: 111119818.
6) (GlcN)1 (Ino(acyl)-P)1 (Man)2 <=> (GlcN)1 (Ino(acyl)-P)1 (Man)2 (EtN)1 (P)1. G13128 + Phosphatidylethanolamine <=> G00148 + 1,2-Diacyl-sn-glycerol (R12351, EC 2.7.-.-). Catalysed by GPI ethanolamine phosphate transferase 1: 111133948.
7) (GlcN)1 (Ino(acyl)-P)1 (Man)2 (EtN)1 (P)1 <=> (GlcN)1 (Ino(acyl)-P)1 (Man)3 (EtN)1 (P)1. Dolichyl phosphate D-mannose + G00148 <=> Dolichyl phosphate + G00149 (R05922, EC 2.4.1.-). Catalysed by GPI mannosyltransferase 3: 111122333.
8) (GlcN)1 (Ino(acyl)-P)1 (Man)3 (EtN)1 (P)1 <=> (GlcN)1 (Ino(acyl)-P)1 (Man)3 (EtN)2 (P)2. Phosphatidylethanolamine + G00149 <=> 1,2-Diacyl-sn-glycerol + G13044 (R08107, EC 2.7.-.-). Catalysed by GPI ethanolamine phosphate transferase 2/3 subunit F: 111125177, 111131577; GPI ethanolamine phosphate transferase 3 subunit O: 111129796.
9) (GlcN)1 (Ino(acyl)-P)1 (Man)3 (EtN)2 (P)2 <=> (GlcN)1 (Ino(acyl)-P)1 (Man)3 (EtN)3 (P)3. Phosphatidylethanolamine + G13044 <=> 1,2-Diacyl-sn-glycerol + G13152 (R12702, EC 2.7.-.-). Catalysed by GPI ethanolamine phosphate transferase 2/3 subunit F: 111125177, 111131577; ethanolamine phosphate transferase 2 subunit G: 111119347.

## Tetrahydrofolate biosynthesis, GTP => THF (module M00126, partly present)
1) GTP <=> Formamidopyrimidine nucleoside triphosphate. Reaction R00428 (111127871), as in step 1 of module M00842.
2) Formamidopyrimidine nucleoside triphosphate <=> 2,5-Diaminopyrimidine nucleoside triphosphate. Reaction R05046 (111127871), as in step 2 of module M00842.
3) 2,5-Diaminopyrimidine nucleoside triphosphate <=> 2,5-Diamino-6-(5'-triphosphoryl-3',4'-trihydroxy-2'-oxopentyl)-amino-4-oxopyrimidine. Reaction R05048 (111127871), as in step 3 of module M00842.
4) 2,5-Diamino-6-(5'-triphosphoryl-3',4'-trihydroxy-2'-oxopentyl)-amino-4-oxopyrimidine <=> 7,8-Dihydroneopterin 3'-triphosphate. Reaction R04639 (111127871), as in step 4 of module M00842.
5) 7,8-Dihydroneopterin 3'-triphosphate <=> Dihydroneopterin phosphate. Reaction R04638. No gene is listed for this step.
6) Dihydroneopterin phosphate <=> 7,8-Dihydroneopterin. Reaction R04621. No gene is listed for this step.
Alternative to steps 5-6: 7,8-Dihydroneopterin 3'-triphosphate <=> 7,8-Dihydroneopterin. 7,8-Dihydroneopterin 3'-triphosphate + 3 H2O <=> 7,8-Dihydroneopterin + 3 Orthophosphate (R04620, EC 3.1.3.1). Catalysed by alkaline phosphatase: 111127456, 111133932, 111134904, 111135356, 111135358, 111137020, 111138128.
7) 7,8-Dihydroneopterin <=> 6-(Hydroxymethyl)-7,8-dihydropterin. Reaction R03504. No gene is listed for this step.
8) 6-(Hydroxymethyl)-7,8-dihydropterin <=> 6-Hydroxymethyl-7,8-dihydropterin diphosphate. Reaction R03503. No gene is listed for this step.
9) From the product of step 7: 6-(Hydroxymethyl)-7,8-dihydropterin <=> Dihydropteroate. Reaction R03066. No gene is listed for this step.
10) From the product of step 8: 6-Hydroxymethyl-7,8-dihydropterin diphosphate <=> Dihydropteroate. Reaction R03067. No gene is listed for this step.
11) Dihydropteroate <=> Dihydrofolate. ATP + Dihydropteroate + L-Glutamate <=> ADP + Orthophosphate + Dihydrofolate (R02237, EC 6.3.2.17). Catalysed by folylpolyglutamate synthase: 111123976.
12) Dihydrofolate <=> Tetrahydrofolate. Tetrahydrofolate + NAD+ <=> Dihydrofolate + NADH + H+ (R00936, EC 1.5.1.3). Catalysed by dihydrofolate reductase: 111114756, 111117281. Alternatively: Tetrahydrofolate + NADP+ <=> Dihydrofolate + NADPH + H+ (R00939, EC 1.5.1.3). Catalysed by dihydrofolate reductase: 111114756, 111117281.

## Cholesterol biosynthesis, FPP => cholesterol (module M00101, partly present)
1) trans,trans-Farnesyl diphosphate <=> Presqualene diphosphate. Reaction R00702. No gene is listed for this step.
2) Presqualene diphosphate <=> Squalene. Reaction R02872. No gene is listed for this step.
3) Squalene <=> (S)-2,3-Epoxysqualene. Reaction R02874. No gene is listed for this step.
4) (S)-2,3-Epoxysqualene <=> Lanosterol. Reaction R03199. No gene is listed for this step.
5) Lanosterol <=> 4,4-Dimethyl-5alpha-cholesta-8,14,24-trien-3beta-ol. Reaction R05640. No gene is listed for this step.
6) 4,4-Dimethyl-5alpha-cholesta-8,14,24-trien-3beta-ol <=> 14-Demethyllanosterol. 14-Demethyllanosterol + NADP+ <=> 4,4-Dimethyl-5alpha-cholesta-8,14,24-trien-3beta-ol + NADPH + H+ (R05639, EC 1.3.1.70). Catalysed by Delta14-sterol reductase: 111123895; Delta14-sterol reductase (lamin-B receptor): 111128051.
7) 14-Demethyllanosterol <=> 4alpha-Methylzymosterol-4-carboxylate. Reaction R07509. No gene is listed for this step.
8) 4alpha-Methylzymosterol-4-carboxylate <=> 3-Keto-4-methylzymosterol. Reaction R07494. No gene is listed for this step.
9) 3-Keto-4-methylzymosterol <=> 4alpha-Methylzymosterol. 3-Keto-4-methylzymosterol + NADPH + H+ <=> 4alpha-Methylzymosterol + NADP+ (R07495, EC 1.1.1.270). Catalysed by 17beta-estradiol 17-dehydrogenase / 3beta-hydroxysteroid 3-dehydrogenase: 111134862.
10) 4alpha-Methylzymosterol <=> 4alpha-Carboxy-5alpha-cholesta-8,24-dien-3beta-ol. Reaction R12403. No gene is listed for this step.
11) 4alpha-Carboxy-5alpha-cholesta-8,24-dien-3beta-ol <=> Zymosterone. Reaction R12404. No gene is listed for this step.
12) Zymosterone <=> Zymosterol. Zymosterone + NADPH + H+ <=> Zymosterol + NADP+ (R12405, EC 1.1.1.270). Catalysed by 17beta-estradiol 17-dehydrogenase / 3beta-hydroxysteroid 3-dehydrogenase: 111134862.
13) Zymosterol <=> 5alpha-Cholest-8-en-3beta-ol. Zymosterol + NADPH + H+ <=> 5alpha-Cholest-8-en-3beta-ol + NADP+ (R07498, EC 1.3.1.72). Catalysed by Delta24-sterol reductase: 111120973, 111121211.
14) 5alpha-Cholest-8-en-3beta-ol <=> Lathosterol. Lathosterol <=> 5alpha-Cholest-8-en-3beta-ol (R03353, EC 5.3.3.5). Catalysed by cholestenol Delta-isomerase: 111109725.
15) Lathosterol <=> 7-Dehydrocholesterol. Lathosterol + 2 Ferrocytochrome b5 + Oxygen + 2 H+ <=> 7-Dehydrocholesterol + 2 Ferricytochrome b5 + 2 H2O (R07215, EC 1.14.19.20). Catalysed by Delta7-sterol 5-desaturase: 111127563, 111129259.
16) 7-Dehydrocholesterol <=> Cholesterol. Cholesterol + NAD+ <=> 7-Dehydrocholesterol + NADH + H+ (R01451, EC 1.3.1.21). Catalysed by 7-dehydrocholesterol reductase: 111121358. Alternatively: Cholesterol + NADP+ <=> 7-Dehydrocholesterol + NADPH + H+ (R01456, EC 1.3.1.21). Catalysed by 7-dehydrocholesterol reductase: 111121358.

## Photorespiration (module M00532, partly present)
1) D-Ribulose 1,5-bisphosphate <=> 2-Phosphoglycolate + 3-Phospho-D-glycerate. Reaction R03140. No gene is listed for this step.
2) 2-Phosphoglycolate <=> Glycolate. 2-Phosphoglycolate + H2O <=> Glycolate + Orthophosphate (R01334, EC 3.1.3.18). Catalysed by phosphoglycolate phosphatase: 111102575, 111102576, 111102686, 111102687, 111104127.
3) Glycolate + Oxygen <=> Glyoxylate + Hydrogen peroxide. Reaction R00475. No gene is listed for this step.
4) Hydrogen peroxide => Oxygen. 2 Hydrogen peroxide <=> Oxygen + 2 H2O (R00009, EC 1.11.1.6). Catalysed by catalase: 111134248, 111134249.
5) From the product of step 3: Glyoxylate + L-Glutamate <=> 2-Oxoglutarate + Glycine. Glycine + 2-Oxoglutarate <=> Glyoxylate + L-Glutamate (R00372, EC 2.6.1.44). Catalysed by alanine-glyoxylate transaminase / (R)-3-amino-2-methylpropionate-pyruvate transaminase: 111135360; alanine-glyoxylate transaminase / serine-glyoxylate transaminase / serine-pyruvate transaminase: 111137062.
Alternative to step 5: Glyoxylate <=> Glycine. L-Alanine + Glyoxylate <=> Pyruvate + Glycine (R00369, EC 2.6.1.44). Catalysed by alanine-glyoxylate transaminase / (R)-3-amino-2-methylpropionate-pyruvate transaminase: 111135360; alanine-glyoxylate transaminase / serine-glyoxylate transaminase / serine-pyruvate transaminase: 111137062.
6) Glycine <=> L-Serine. Reaction R00945 (111114229, 111121920, 111122125), as in step 1 of module M00141.
7) L-Serine + Glyoxylate <=> Hydroxypyruvate + Glycine (R00588, EC 2.6.1.45). Catalysed by alanine-glyoxylate transaminase / serine-glyoxylate transaminase / serine-pyruvate transaminase: 111137062.
8) Hydroxypyruvate <=> D-Glycerate. D-Glycerate + NAD+ <=> Hydroxypyruvate + NADH + H+ (R01388, EC 1.1.1.81). Catalysed by glyoxylate/hydroxypyruvate reductase: 111125218, 111125858, 111132145, 111133131, 111137432. Alternatively: D-Glycerate + NADP+ <=> Hydroxypyruvate + NADPH + H+ (R01392, EC 1.1.1.79, 1.1.1.81). Catalysed by glyoxylate/hydroxypyruvate reductase: 111125218, 111125858, 111132145, 111133131, 111137432.
